860.19 (emmamglass/PATHGENN), a genome-scale metabolic model of Fusobacterium periodonticum: subsystems with one or two reactions
The model file names no subsystems; reactions are grouped by the subsystem or pathway that their identifiers have in BiGG, VMH, KEGG or MetaCyc, so a group may be only a fragment of its pathway.
The model names genes by KEGG entries, such as dho:Dia5BBH33_16730. These are probably homologs, not this organism's own genes.

Butirosin and neomycin biosynthesis
1. FMNH2:NAD+ oxidoreductase (rxn03974_c), EC 1.5.1.-, 1.5.1.29, 1.5.1.39
   NAD + FMNH2 <=> NADH + FMN + H+  (cytosol)
   Genes: dho:Dia5BBH33_16730 or bco:Bcell_0803 or mpi:Mpet_2012
2. FMN reductase (rxn13939_c), EC 1.5.1.-, 1.5.1.29, 1.5.1.38
   NADPH + FMN + H+ <=> NADP + FMNH2  (cytosol)
   Genes: dho:Dia5BBH33_16730 or bco:Bcell_0803 or mpi:Mpet_2012

Biosynthesis of ansamycins
1. 1-deoxy-1-imino-D-erythrose 4-phosphate synthase (rxn38499_c), EC 2.2.1.1
   ribose-5-phosphate + Aminofructose 6-phosphate <=> Iminoerythrose 4-phosphate + Sedoheptulose7-phosphate  (cytosol)
   Genes: fpei:C4N17_05715 or fpei:C4N17_05710

N-Glycan biosynthesis
1. GDPmannose:dolichyl-phosphate O-beta-D-mannosyltransferase (rxn05918_c), EC 2.4.1.83
   GDP-mannose + Dolichyl phosphate + H+ <=> Dolichyl phosphate D-mannose + GDP  (cytosol)
   Genes: fnu:FN1094 or pprt:ET464_05240

trehalose degradation I (low osmolarity)
1. R06113 (rxn15074_c), EC 3.2.1.122, 3.2.1.93
   H2O + Trehalose 6-phosphate <=> beta-D-Glucose + beta-D-Glucose 6-phosphate  (cytosol)
   Genes: elp:P12B_c3817

Biosynthesis of unsaturated fatty acids
1. rxn07573 (rxn07573_c), EC 1.1.1.-
   3-Oxostearoyl-CoA + NADPH + H+ <=> 3-Hydroxystearoyl-CoA + NADP  (cytosol)
   Genes: fpei:C4N17_02330 or asac:ATHSA_1478 or tvu:AB849_003130

molybdenum cofactor biosynthesis
1. Adenylyl-Molybdopterin:Molybdate Molybdate Transferase (Amp-Forming) (rxn16583_c), EC 2.10.1.1
   Molybdate + 5'-O-{[({[(5aR,8R,9aR)-2-amino-4-oxo-6-sulfanyl-7-sulfido-3,5,5a,8,9a,10-hexahydro-4H-pyrano[3,2-g]pteridin-8-yl]methoxy}phosphinato)oxy]phosphinato}adenosine + H+ <=> Mo-molybdopterin + H2O + AMP  (cytosol)
   Genes: aai:AARI_04680 or iva:Isova_2221

Caprolactam degradation
1. N-cyclohexylformamide hydro-lyase (rxn04023_c), EC 4.2.1.103
   N-Cyclohexylformamide + H+ <=> Cyclohexyl isocyanide + H2O  (cytosol)
   Genes: pcx:LPB68_19075
2. epsilon-Caprolactone lactonohydrolase (rxn02663_c), EC 3.1.1.-, 3.1.1.17
   2-Oxepanone + H2O => 6-Hydroxyhexanoate + H+  (cytosol)
   Genes: psl:Psta_4204

glycerol degradation V
1. Phosphoenolpyruvate:glycerone phosphotransferase (rxn00745_c), EC 2.7.1.121
   Phosphoenolpyruvate + Glycerone => Pyruvate + Glycerone-phosphate  (cytosol)
   Genes: aja:AJAP_06325 or sfj:SAMEA4384070_3609 or cug:C1N91_08300

Kdo transfer to lipid IVA III (Chlamydia)
1. Cmp-3-Deoxy-D-Manno-Oct-2-Ulosonate:(Kdo)2-Lipid Iva 3-Deoxy-D-Manno-Oct-2-Ulosonate Transferase [(2->8) Glycosidic Bond-Forming] (rxn16607_c), EC 2.4.99.14
   CMP-KDO + kdo2-lipid iva <=> Kdo3-lipid IVA + CMP + H+  (cytosol)
   Genes: aace:A0U92_05830 or aar:Acear_2170 or hhl:Halha_2401

superpathway of seleno-compound metabolism
1. O3-Acetyl-L-serine acetate-lyase (adding hydrogen sulfide) (rxn35480_c), EC 2.5.1.47
   O-Acetyl-L-serine + Selenide <=> Selenocysteine + Acetate  (cytosol)
   Genes: fpei:C4N17_07070 or fpei:C4N17_04915

D-Alanine metabolism
1. ALAR (rxn38030_c), EC 5.1.1.1
   L-Alanine <=> D-Alanine  (cytosol)
   Genes: fpei:C4N17_02240 or fpei:C4N17_01565
2. ALAALAr (rxn38070_c), EC 6.3.2.4
   ATP + 2 D-Alanine => ADP + Phosphate + H+ + Ala-Ala  (cytosol)
   Genes: fpei:C4N17_11830

Tyrosine metabolism
1. Gentisate:oxygen 1,2-oxidoreductase (decyclizing) (rxn01919_c), EC 1.13.11.4
   Gentisate + O2 => Maleylpyruvate + H+  (cytosol)
   Genes: psin:CAK95_15960
2. L-Tyrosine Phenol-Lyase (Deaminating; Pyruvate-Forming) (rxn00521_c), EC 4.1.99.2
   L-Tyrosine + H2O => Phenol + NH3 + Pyruvate  (cytosol)
   Genes: fpei:C4N17_00230

Aminoacyl-tRNA biosynthesis
1. Glu-Trna(Gln):L-Glutamine Amido-Ligase(Adp-Forming) (rxn10534_c), EC 6.3.5.7
   Glu-tRNA(Gln) + H2O + ATP + L-Glutamine <=> Gln-tRNA(Gln) + ADP + Phosphate + L-Glutamate + H+  (cytosol)
   Genes: wba:UR17_C0001G0813 or ere:EUBREC_1168 or fpei:C4N17_04200 or fpei:C4N17_04195 or fpei:C4N17_04205
2. Asp-tRNA(Asn):L-glutamine amido-ligase (ADP-forming) (rxn11595_c), EC 6.3.5.6
   Asn-tRNA(Asn) + ADP + Phosphate + L-Glutamate + 2 H+ <=> Asp-tRNA(Asn) + H2O + ATP + L-Glutamine  (cytosol)
   Genes: wba:UR17_C0001G0813 or ere:EUBREC_1168 or fpei:C4N17_04200 or fpei:C4N17_04195 or fpei:C4N17_04205

citrate lyase activation
1. Atp:3'-Dephospho-Coa 5-Triphosphoribosyltransferase (rxn09320_c), EC 2.4.2.52, 2.7.8.25
   ATP + Dephospho-CoA <=> 2'-(5''-triphosphoribosyl)-3'-dephospho-CoA + Adenine  (cytosol)
   Genes: auh:AWM75_07060 or cso:CLS_26930 or fpei:C4N17_08580

Carotenoid biosynthesis
1. Lycopene Beta-Cyclase (rxn26505_c), EC 5.5.1.19
   Lycopene => gamma-Carotene  (cytosol)
   Genes: ava:Ava_4521
2. Zeaxanthin Glucosyltransferase (rxn37127_c), EC 2.4.1.276
   Zeaxanthin + 2 UDP-glucose <=> Zeaxanthin diglucoside + 2 UDP  (cytosol)
   Genes: jda:BW727_101970

Penicillin and cephalosporin biosynthesis
1. Cephalosporin-C acetylhdrolase (rxn02196_c), EC 3.1.1.41
   Cephalosporin C + H2O <=> Deacetylcephalosporin C + Acetate + H+  (cytosol)
   Genes: bae:BATR1942_20230

Arachidonic acid metabolism
1. Glutathione: 15-HPETE oxidoreductase (rxn04841_c), EC 1.11.1.9
   15(S)-HPETE + 2 GSH => Oxidized glutathione + 15(S)-HETE + H2O  (cytosol)
   Genes: fpei:C4N17_02065 or oih:OB0570
2. Glutathione: 5-HPETE oxidoreductase (rxn04840_c), EC 1.11.1.9
   5(S)-HPETE + 2 GSH => 5-HETE + H2O + Oxidized glutathione  (cytosol)
   Genes: fpei:C4N17_02065 or oih:OB0570

Steroid degradation
1. Cholesterol:Nad+ 3-Oxidoreductase (rxn16758_c), EC 1.1.1.145, 5.3.3.1
   Cholesterol + NAD <=> Cholestenone + NADH + H+  (cytosol)
   Genes: kbs:EPA93_33540

superpathway of (Kdo)2-lipid A biosynthesis
1. D-Arabinose-5-Phosphate Aldose-Ketose-Isomerase (rxn32044_c), EC 5.3.1.13
   D-Ribulose5-phosphate <=> D-Arabinose5-phosphate  (cytosol)
   Genes: fpei:C4N17_05165

acetyl-CoA fermentation to butanoate II
1. (S)-3-Hydroxybutanoyl-CoA:NADP+ oxidoreductase (rxn03861_c), EC 1.1.1.157, 1.1.1.36
   3-Hydroxybutanoyl-CoA + NADP <=> NADPH + H+ + Acetoacetyl-CoA  (cytosol)
   Genes: fpei:C4N17_05130

Styrene degradation
1. Acrylamidase (rxn38278_c), EC 3.5.1.4
   Acrylamide + H2O => NH3 + Acrylate  (cytosol)
   Genes: vei:Veis_0353 or lagg:B0E33_10030
2. rxn03799 (rxn03799_c), EC 2.8.3.12
   Acrylate + Acetyl-CoA <=> Acetate + Acrylyl-CoA  (cytosol)
   Genes: fpei:C4N17_03495 or fpei:C4N17_03500

Fatty acid elongation
1. Acetyl-Coa C-Acyltransferase, Putative / 3-Ketoacyl-Coa Thiolase, Putative (rxn19980_c), EC 2.3.1.16, 2.3.1.9
   Acetyl-CoA + Butyryl-CoA <=> 3-Oxohexanoyl-CoA + CoA  (cytosol)
   Genes: fpei:C4N17_02335

Carbon fixation pathways in prokaryotes
1. Nadh-Dependent Fumarate Reductase (rxn27866_c), EC 1.3.1.6
   Succinate + NAD <=> NADH + H+ + Fumarate  (cytosol)
   Genes: hth:HTH_1512

Pentose and glucuronate interconversions
1. 2,5-dioxopentanoate:NADP+ 5-oxidoreductase (rxn00196_c), EC 1.2.1.26, 1.2.1.3
   2,5-Dioxopentanoate + H2O + NADP <=> NADPH + 2-Oxoglutarate + 2 H+  (cytosol)
   Genes: fpei:C4N17_12150
2. GALU (rxn38117_c), EC 2.7.7.9
   UTP + Glucose-1-phosphate <=> PPi + UDP-glucose  (cytosol)
   Genes: fpei:C4N17_03710

Steroid hormone biosynthesis
1. Estrone 3-sulfate sulfohydrolase (rxn02798_c), EC 3.1.6.1, 3.1.6.2
   Estrone 3-sulfate + H2O => Estrone + Sulfate + H+  (cytosol)
   Genes: vir:X953_15095

C5-Branched dibasic acid metabolism
1. L-threo-3-Methylaspartate carboxy-aminomethylmutase (rxn00195_c), EC 5.4.99.1
   L-threo-3-Methylaspartate <=> L-Glutamate  (cytosol)
   Genes: fpei:C4N17_12435 or fpei:C4N17_12425

Phenylpropanoid biosynthesis
1. S-Adenosyl-L-Methionine:Caffeoyl-Coa 3-O-Methyltransferase (rxn33703_c), EC 2.1.1.104
   5-Hydroxyferuloyl-CoA + S-Adenosyl-L-methionine <=> Sinapoyl-CoA + S-Adenosyl-homocysteine + H+  (cytosol)
   Genes: fnu:FN0314

Fluorobenzoate degradation
1. 4-fluoromuconolactone lyase (decyclizing) (rxn07904_c), EC 5.5.1.1
   4-Fluoromuconolactone => 3-Fluoro-cis,cis-muconate + H+  (cytosol)
   Genes: rer:RER_54220

Chlorocyclohexane and chlorobenzene degradation
1. rxn03691 (rxn03691_c), EC 5.5.1.1
   3-Chloro-cis,cis-muconate + H+ <=> Protoanemonin + Cl- + CO2  (cytosol)
   Genes: rer:RER_54220

Cyanoamino acid metabolism
1. (5-Glutamyl)-peptide:amino-acid 5-glutamyltransferase (rxn02791_c), EC 2.3.2.2
   L-3-Cyanoalanine + L-Glutamate <=> gamma-Glutamyl-beta-cyanoalanine + H2O  (cytosol)
   Genes: fpei:C4N17_05525

superpathway of phospholipid biosynthesis I (bacteria)
1. Acyl-Coa:Sn-Glycerol-3-Phosphate 1-O-Acyltransferase (rxn10204_c), EC 2.3.1.15
   strcoa + Glycerol-3-phosphate => 1-octadecanoyl-sn-glycerol 3-phosphate + CoA  (cytosol)

iron reduction and absorption
1. RXN-9458.ce (rxn25583_c)
   2 Fe2+ [extracellular] => 2 Fe2+ [cytosol]

coenzyme B/coenzyme M regeneration IV (H2-dependent)
1. rxn42401_c, EC 1.8.98.5
   2 Reduced-ferredoxins + 2 H+ + CoM + HTP => 2 Oxidized-ferredoxins + CoM-S-S-CoB + 2 H2  (cytosol)

nitrate reduction II (assimilatory)
1. Ferredoxin-Nitrite Reductase (rxn27852_c), EC 1.7.7.1
   2 H2O + NH3 + 6 Oxidized-ferredoxins => 7 H+ + Nitrite + 6 Reduced-ferredoxins  (cytosol)

nitrate reduction VI (assimilatory)
1. Assimilatory Nitrate Reductase (rxn17266_c), EC 1.7.7.2
   H2O + Nitrite + 2 Oxidized-ferredoxins => 3 H+ + Nitrate + 2 Reduced-ferredoxins  (cytosol)

superpathway of fatty acid biosynthesis II (plant)
1. 3-oxo-stearoyl-[acyl-carrier protein] synthase (rxn25717_c), EC 2.3.1.41
   2 H+ + Malonyl-CoA + Palmitoyl-ACP => CoA + CO2 + 3-Oxostearoyl-[acp]  (cytosol)

C4 photosynthetic carbon assimilation cycle, NAD-ME type
1. L-alanine transport via diffusion (extracellular to periplasm) (rxn08104_c)
   L-Alanine [extracellular] => L-Alanine [cytosol]